Sulfur Metabolism (Butanesulfonate) (SMP0419943)

Organism: Bacteroides massiliensis
Category: Metabolite Pathway / Metabolic
Propagated by homology from SMP0000940

Summary
The sulfur metabolism pathway starts in three possible ways. The first is the uptake of sulfate through an active transport reaction via a sulfate transport system containing an ATP-binding protein which hydrolyses ATP. Sulfate is converted by the sulfate adenylyltransferase enzymatic complex to adenosine phosphosulfate through the addition of adenine from a molecule of ATP, along with one phosphate group. Adenosine phosphosulfate is further converted to phoaphoadenosine phosphosulfate through an ATP hydrolysis and dehydrogenation reaction by the adenylyl-sulfate kinase. Phoaphoadenosine phosphosulfate is finally dehydrogenated and converted to sulfite by phosphoadenosine phosphosulfate reductase. This reaction requires magnesium, and adenosine 3',5'-diphosphate is the bi-product. A thioredoxin is also oxidized. Sulfite can also be produced from the dehydrogenation of cyanide along with the conversion of thiosulfate to thiocyanate by the thiosulfate sulfurtransferase enzymatic complex. Sulfite next undergoes a series of reactions that lead to the production of pyruvic acid, which is a precursor for pathways such as gluconeogenesis. The first reaction in this series is the conversion of sulfite to hydrogen sulfide through hygrogenation and the deoxygenation of sulfite to form a water molecule. The reaction is catalyzed by the sulfite reductase [NADPH] flavoprotein alpha and beta components. Siroheme, 4Fe-4S, flavin mononucleotide, and FAD function as cofactors or prosthetic groups. Hydrogen sulfide next undergoes dehydrogenation in a reversible reaction to form L-Cysteine and acetic acid, via the cysteine synthase complex and the coenzyme pyridoxal 5'-phosphate. L-Cysteine is dehydrogenated and converted to 2-aminoacrylic acid (a bronsted acid) and hydrogen sulfide(which may be reused) by a larger enzymatic complex composed of cysteine synthase A/B, protein malY, cystathionine-β-lyase, and tryptophanase, along with the coenzyme pyridoxal 5'-phosphate. 2-aminoacrylic acid isomerizes to 2-iminopropanoate, which along with a water molecule and a hydrogen ion is lastly converted to pyruvic acid and ammonium in a spontaneous fashion. The second possible initial starting point for sulfur metabolism is the import of taurine(an alternate sulfur source) into the cytoplasm via the taurine ABC transporter complex. Taurine, oxoglutaric acid, and oxygen are converted to sulfite by the alpha-ketoglutarate-dependent taurine dioxygenase. Carbon dioxide, succinic acid, and aminoacetaldehyde are bi-products of this reaction. Sulfite next enters pyruvic acid synthesis as already described. The third variant of sulfur metabolism starts with the import of an alkyl sulfate, in this case 1-butanesulfonate, into the cytoplasm via an aliphatic sulfonate ABC transporter complex which hydrolyses ATP. 1-butanesulfonate is dehydrogenated and along with oxygen is converted to sulfite and betaine aldehyde by the FMNH2-dependent alkanesulfonate monooxygenase enzyme. Water and flavin mononucleotide(which is used in a subsequent reaction as a prosthetic group) are also produced. Sulfite is next converted to pyruvic acid by the process already described.